Transport in an organism or community that the file does not name (part 35 of 47)
Subsystem of consensus_com (YunliEricHsieh/IMIC), a genome-scale metabolic model of an organism or community that the file does not name. It holds 9948 reactions and 4651 genes.
The model file names no subsystems; reactions are grouped by the subsystem or pathway that their identifiers have in BiGG, VMH, KEGG or MetaCyc, so a group may be only a fragment of its pathway.

6962. MNXR97834_e2
   H+ [extracellular space] + MNXM732961 [extracellular space] => MNXM1 [cytosol_2] + MNXM732961 [cytosol_2]

6963. MNXR99656_e2
   H+ [extracellular space] + MNXM1742 [extracellular space] => MNXM1 [cytosol_2] + MNXM1742 [cytosol_2]

6964. MNXR153730_e2
   H+ [extracellular space] + D-Galactonate [extracellular space] => MNXM1 [cytosol_2] + MNXM1734 [cytosol_2]
   Genes: HLX44_RS10785

6965. MNXR178648_e2
   H+ [extracellular space] + Beta D-Galactose [extracellular space] => MNXM1 [cytosol_2] + MNXM112 [cytosol_2]
   Genes: HLX44_RS11335

6966. MNXR157750_e2
   H+ [extracellular space] + Alpha D-glucose [extracellular space] => MNXM1 [cytosol_2] + MNXM1105027 [cytosol_2]
   Genes: HLX44_RS11335

6967. MNXR188127_e2
   H+ [extracellular space] + D-Glucuronate [extracellular space] => MNXM1 [cytosol_2] + MNXM1105765 [cytosol_2]
   Genes: HLX44_RS03195 or HLX44_RS18135

6968. MNXR98641_e2
   H2O [extracellular space] => H2O [cytosol_2]
   Genes: none (spontaneous)

6969. MNXR191962_e2
   H+ [extracellular space] + Hypoxanthine [extracellular space] => MNXM1 [cytosol_2] + MNXM732487 [cytosol_2]
   Genes: HLX44_RS08620 or HLX44_RS13540

6970. MNXR156846_e2
   MNXM1093220 [cytosol_2] => MNXM1093220 [extracellular space]

6971. MNXR158999_e2
   H+ [extracellular space] + MNXM383 [cytosol_2] => Indole 3 acetate [extracellular space] + MNXM1 [cytosol_2]

6972. MNXR101091_e2
   H+ [extracellular space] + MNXM729132 [extracellular space] => MNXM1 [cytosol_2] + MNXM729132 [cytosol_2]
   Genes: HLX44_RS19730

6973. MNXR159575_e2
   H+ [extracellular space] + MNXM3509 [extracellular space] => MNXM1 [cytosol_2] + MNXM3509 [cytosol_2]

6974. MNXR143249_e2
   2 MNXM739668 [cytosol_2] => Two linked disacharide pentapeptide murein units (uncrosslinked, middle of chain) [extracellular space] + 2 MNXM1 [cytosol_2] + 2 MNXM1137672 [cytosol_2]
   Genes: HLX44_RS14005 or HLX44_RS17245 or HLX44_RS17225 or HLX44_RS19790

6975. MNXR178677_e2
   H+ [extracellular space] + Sodium [extracellular space] => MNXM1 [cytosol_2] + MNXM27 [cytosol_2]
   Genes: HLX44_RS06960

6976. MNXR101950_e2
   Ammonium [extracellular space] => MNXM729302 [cytosol_2]
   Genes: HLX44_RS15915

6977. MNXR101951_e2
   H+ [extracellular space] + MNXM729302 [cytosol_2] => Ammonium [extracellular space] + MNXM1 [cytosol_2]
   Genes: HLX44_RS06960

6978. MNXR101950_e2_r
   MNXM729302 [cytosol_2] => Ammonium [extracellular space]
   Genes: HLX44_RS15915

6979. MNXR102846_e2
   MNXM2555 [extracellular space] => MNXM2555 [cytosol_2]

6980. MNXR102872_e2
   H+ [extracellular space] + Phosphate [extracellular space] => MNXM1 [cytosol_2] + MNXM9 [cytosol_2]
   Genes: HLX44_RS03180

6981. MNXR102874_e2
   3 Sodium [extracellular space] + Phosphate [extracellular space] => MNXM9 [cytosol_2] + 3 MNXM27 [cytosol_2]
   Genes: HLX44_RS12785

6982. MNXR104393_e2
   H+ [extracellular space] + MNXM602 [extracellular space] => MNXM1 [cytosol_2] + MNXM602 [cytosol_2]

6983. MNXR157160_e2
   2 4 6 Trinitrotoluene [extracellular space] => MNXM1094296 [cytosol_2]

6984. MNXR146723_e2
   H+ [extracellular space] + MNXM1105965 [extracellular space] => MNXM1 [cytosol_2] + MNXM1105965 [cytosol_2]
   Genes: HLX44_RS14155

6985. MNXR102849_e2
   Sodium [extracellular space] + Phosphate [extracellular space] => MNXM9 [cytosol_2] + MNXM27 [cytosol_2]
   Genes: HLX44_RS19220

6986. MNXR101953_c2
   H+ [extracellular space] + Ammonium [extracellular space] => MNXM1 [cytosol_2] + MNXM729302 [cytosol_2]
   Genes: HLX44_RS15915

6987. MNXR137050_c2
   H+ [extracellular space] + MNXM1105684 [cytosol_2] => D-Glucosamine [extracellular space] + MNXM1 [cytosol_2]
   Genes: HLX44_RS17605

6988. MNXR102090_c2
   O2 [extracellular space] => MNXM735438 [cytosol_2]

6989. MNXR98641_e2_r
   H2O [cytosol_2] => H2O [extracellular space]
   Genes: none (spontaneous)

6990. MNXR98640_c2_r
   Hydrogen peroxide [extracellular space] => MNXM732620 [cytosol_2]

6991. MNXR98640_c2
   MNXM732620 [cytosol_2] => Hydrogen peroxide [extracellular space]

6992. export_MNXM732620_2
   MNXM732620 [cytosol_2] => Hydrogen peroxide [extracellular space]

6993. MNXR94676_e9
   1,2-Diacyl-sn-glycerol (ditetradecanoyl, n-C14:0) [extracellular space] => MNXM2902 [cytosol_9]

6994. MNXR94678_e9
   1,2-Diacyl-sn-glycerol (dihexadecanoyl, n-C16:0) [extracellular space] => MNXM3132 [cytosol_9]

6995. MNXR94680_e9
   1,2-Diacyl-sn-glycerol (dioctadecanoyl, n-C18:0) [extracellular space] => MNXM4217 [cytosol_9]

6996. MNXR94681_e9
   1,2-Diacyl-sn-glycerol (dioctadec-11-enoyl, n-C18:1) [extracellular space] => MNXM3775 [cytosol_9]
   Genes: HLX52_08045

6997. MNXR94743_e9
   MNXM5461 [extracellular space] => MNXM5461 [cytosol_9]

6998. MNXR94745_e9
   MNXM5490 [extracellular space] => MNXM5490 [cytosol_9]

6999. MNXR94747_e9
   MNXM5464 [extracellular space] => MNXM5464 [cytosol_9]

7000. MNXR94750_e9
   MNXM34808 [extracellular space] => MNXM34808 [cytosol_9]

7001. MNXR94751_e9
   2-Acyl-sn-glycero-3-phosphoethanolamine (n-C14:0) [extracellular space] => MNXM34809 [cytosol_9]

7002. MNXR94752_e9
   MNXM3447 [extracellular space] => MNXM3447 [cytosol_9]

7003. MNXR94753_e9
   2-Acyl-sn-glycero-3-phosphoethanolamine (n-C16:0) [extracellular space] => MNXM34810 [cytosol_9]

7004. MNXR94754_e9
   2-Acyl-sn-glycero-3-phosphoethanolamine (n-C16:1) [extracellular space] => MNXM3448 [cytosol_9]

7005. MNXR94755_e9
   2-Acyl-sn-glycero-3-phosphoethanolamine (n-C18:0) [extracellular space] => MNXM34811 [cytosol_9]

7006. MNXR94756_e9
   2-Acyl-sn-glycero-3-phosphoethanolamine (n-C18:1) [extracellular space] => MNXM3449 [cytosol_9]
   Genes: HLX52_03490

7007. MNXR94764_e9
   MNXM3450 [extracellular space] => MNXM3450 [cytosol_9]

7008. MNXR94765_e9
   MNXM34739 [extracellular space] => MNXM34739 [cytosol_9]

7009. MNXR94766_e9
   MNXM3452 [extracellular space] => MNXM3452 [cytosol_9]

7010. MNXR94767_e9
   2-Acyl-sn-glycero-3-phosphoglycerol (n-C16:0) [extracellular space] => MNXM34740 [cytosol_9]

7011. MNXR94768_e9
   2-Acyl-sn-glycero-3-phosphoglycerol (n-C16:1) [extracellular space] => MNXM3453 [cytosol_9]

7012. MNXR94769_e9
   2-Acyl-sn-glycero-3-phosphoglycerol (n-C18:0) [extracellular space] => MNXM729358 [cytosol_9]

7013. MNXR94770_e9
   2-Acyl-sn-glycero-3-phosphoglycerol (n-C18:1) [extracellular space] => MNXM3455 [cytosol_9]
   Genes: HLX52_03490

7014. MNXR124001_e9
   H+ [extracellular space] + MNXM164 [cytosol_9] => 4-Hydroxybenzoate [extracellular space] + MNXM1 [cytosol_9]

7015. MNXR154039_e9
   Sodium [extracellular space] + MNXM1091974 [extracellular space] => MNXM27 [cytosol_9] + MNXM1091974 [cytosol_9]
   Genes: HLX52_07620

7016. MNXR154179_e9
   H+ [extracellular space] + MNXM1092497 [extracellular space] => MNXM1 [cytosol_9] + MNXM1092497 [cytosol_9]
   Genes: HLX52_11470

7017. MNXR95416_e9
   MNXM418 [cytosol_9] => O-Acetyl-L-serine [extracellular space]
   Genes: HLX52_06715

7018. MNXR95446_e9
   H+ [extracellular space] + Adenine [extracellular space] => MNXM1 [cytosol_9] + MNXM168 [cytosol_9]
   Genes: HLX52_13695

7019. MNXR95545_e9
   H+ [extracellular space] + N-Acetyl-D-glucosamine(anhydrous)N-Acetylmuramyl-tripeptide [extracellular space] => MNXM1 [cytosol_9] + MNXM63489 [cytosol_9]
   Genes: HLX52_01625

7020. MNXR152903_e9
   H+ [extracellular space] + N-Acetyl-D-glucosamine(anhydrous)N-Acetylmuramyl-tetrapeptide [extracellular space] => MNXM1 [cytosol_9] + MNXM739017 [cytosol_9]
   Genes: HLX52_09730

7021. MNXR95555_e9
   H+ [extracellular space] + N-Acetyl-D-glucosamine(anhydrous)N-Acetylmuramic acid [extracellular space] => MNXM1 [cytosol_9] + MNXM3060 [cytosol_9]
   Genes: HLX52_03330 or HLX52_11670

7022. MNXR154691_e9
   Ampicillin [extracellular space] => MNXM152246 [cytosol_9]
   Genes: HLX52_11585

7023. MNXR96071_e9
   Sodium [extracellular space] + MNXM739275 [cytosol_9] => Arsenite [extracellular space] + MNXM27 [cytosol_9]

7024. MNXR155193_e9
   H2O [cytosol_9] + 4 MNXM1104702 [cytosol_9] => MNXM147063 [extracellular space] + 4 MNXM1 [cytosol_9] + 4 MNXM1102128 [cytosol_9]
   Genes: (HLX52_06995 and HLX52_07015) or (HLX52_06995 and HLX52_07010 and HLX52_07015) or (HLX52_06995 and HLX52_07005 and HLX52_07010 and HLX52_10190)

7025. MNXR96810_e9
   CO2 [extracellular space] => MNXM13 [cytosol_9]
   Genes: HLX52_00240 or HLX52_12745

7026. MNXR96929_e9
   H+ [extracellular space] + Cytosine [extracellular space] => MNXM1 [cytosol_9] + MNXM761 [cytosol_9]
   Genes: HLX52_11435

7027. MNXR96962_e9
   H+ [extracellular space] + MNXM727224 [extracellular space] => MNXM1 [cytosol_9] + MNXM727224 [cytosol_9]
   Genes: HLX52_01815 and HLX52_01820 and HLX52_01825

7028. MNXR97209_e9
   H+ [extracellular space] + Deoxycytidine [extracellular space] => MNXM1 [cytosol_9] + MNXM704 [cytosol_9]
   Genes: HLX52_14200

7029. MNXR142736_e9
   MNXM736134 [cytosol_9] => 5'-deoxyribose [extracellular space]
   Genes: HLX52_13890

7030. MNXR97834_e9
   H+ [extracellular space] + MNXM732961 [extracellular space] => MNXM1 [cytosol_9] + MNXM732961 [cytosol_9]

7031. MNXR151367_e9
   H+ [extracellular space] + MNXM883 [cytosol_9] => Enterochelin [extracellular space] + MNXM1 [cytosol_9]
   Genes: HLX52_12415

7032. MNXR99555_e9
   H+ [extracellular space] + MNXM90827 [cytosol_9] => Ferroxamine minus Fe(3) [extracellular space] + MNXM1 [cytosol_9]
   Genes: HLX52_03375

7033. MNXR99656_e9
   H+ [extracellular space] + MNXM1742 [extracellular space] => MNXM1 [cytosol_9] + MNXM1742 [cytosol_9]
   Genes: HLX52_01380 or (HLX52_01380 and HLX52_01935)

7034. MNXR157905_e9
   Glycerophosphoglycerol [extracellular space] + H2O [cytosol_9] => MNXM1 [cytosol_9] + MNXM89612 [cytosol_9] + MNXM66 [cytosol_9]
   Genes: HLX52_10670 or HLX52_12140

7035. MNXR98641_e9
   H2O [extracellular space] => H2O [cytosol_9]
   Genes: none (spontaneous)

7036. MNXR100676_e9
   H+ [extracellular space] + MNXM353 [cytosol_9] => L-Homoserine [extracellular space] + MNXM1 [cytosol_9]
   Genes: HLX52_07865

7037. MNXR191962_e9
   H+ [extracellular space] + Hypoxanthine [extracellular space] => MNXM1 [cytosol_9] + MNXM732487 [cytosol_9]
   Genes: HLX52_06230

7038. MNXR158999_e9
   H+ [extracellular space] + MNXM383 [cytosol_9] => Indole 3 acetate [extracellular space] + MNXM1 [cytosol_9]
   Genes: HLX52_07175 or (HLX52_07170 and HLX52_07175) or (HLX52_07175 and HLX52_11645) or (HLX52_07170 and HLX52_07175 and HLX52_11645)

7039. MNXR101091_e9
   H+ [extracellular space] + MNXM729132 [extracellular space] => MNXM1 [cytosol_9] + MNXM729132 [cytosol_9]
   Genes: HLX52_07770

7040. MNXR159575_e9
   H+ [extracellular space] + MNXM3509 [extracellular space] => MNXM1 [cytosol_9] + MNXM3509 [cytosol_9]
   Genes: HLX52_01750 or HLX52_05880 or HLX52_10280 or HLX52_12920 or (HLX52_01750 and HLX52_05880 and HLX52_10280) or (HLX52_01750 and HLX52_05880 and HLX52_12920)

7041. MNXR143249_e9
   2 MNXM739668 [cytosol_9] => Two linked disacharide pentapeptide murein units (uncrosslinked, middle of chain) [extracellular space] + 2 MNXM1 [cytosol_9] + 2 MNXM1137672 [cytosol_9]
   Genes: HLX52_01725 or HLX52_04945 or HLX52_10280 or HLX52_12920 or (HLX52_01725 and HLX52_10280) or (HLX52_01725 and HLX52_12920) or (HLX52_04945 and HLX52_10280)

7042. MNXR101950_e9
   Ammonium [extracellular space] => MNXM729302 [cytosol_9]
   Genes: HLX52_11545

7043. MNXR101951_e9
   H+ [extracellular space] + MNXM729302 [cytosol_9] => Ammonium [extracellular space] + MNXM1 [cytosol_9]
   Genes: HLX52_10655

7044. MNXR101950_e9_r
   MNXM729302 [cytosol_9] => Ammonium [extracellular space]
   Genes: HLX52_05895

7045. MNXR101953_e9
   H+ [extracellular space] + Ammonium [extracellular space] => MNXM1 [cytosol_9] + MNXM729302 [cytosol_9]
   Genes: HLX52_00240 or HLX52_12745

7046. MNXR101972_e9
   NMN [extracellular space] => MNXM355 [cytosol_9]
   Genes: HLX52_03425 or HLX52_04015

7047. MNXR102142_e9
   H+ [extracellular space] + Octadecanoate (n-C18:0) [extracellular space] => MNXM1 [cytosol_9] + MNXM236 [cytosol_9]
   Genes: HLX52_05110

7048. MNXR102846_e9
   MNXM2555 [extracellular space] => MNXM2555 [cytosol_9]
   Genes: HLX52_10925

7049. MNXR102872_e9
   H+ [extracellular space] + Phosphate [extracellular space] => MNXM1 [cytosol_9] + MNXM9 [cytosol_9]
   Genes: HLX52_01960

7050. MNXR102874_e9
   3 Sodium [extracellular space] + Phosphate [extracellular space] => 3 MNXM27 [cytosol_9] + MNXM9 [cytosol_9]
   Genes: HLX52_09020 or HLX52_13120

7051. MNXR103388_e9
   P-methyltoluene [extracellular space] => MNXM3685 [cytosol_9]

7052. MNXR104393_e9
   H+ [extracellular space] + MNXM602 [extracellular space] => MNXM1 [cytosol_9] + MNXM602 [cytosol_9]
   Genes: HLX52_04740

7053. MNXR157160_e9
   2 4 6 Trinitrotoluene [extracellular space] => MNXM1094296 [cytosol_9]
   Genes: HLX52_09280

7054. MNXR102849_e9
   Sodium [extracellular space] + Phosphate [extracellular space] => MNXM27 [cytosol_9] + MNXM9 [cytosol_9]
   Genes: HLX52_12800

7055. MNXR102090_c9
   O2 [extracellular space] => MNXM735438 [cytosol_9]
   Genes: HLX52_05670 and HLX52_13790 and HLX52_04130

7056. MNXR98641_e9_r
   H2O [cytosol_9] => H2O [extracellular space]
   Genes: HLX52_03480

7057. MNXR98640_c9_r
   Hydrogen peroxide [extracellular space] => MNXM732620 [cytosol_9]

7058. MNXR98640_c9
   MNXM732620 [cytosol_9] => Hydrogen peroxide [extracellular space]

7059. export_MNXM11432_9
   MNXM11432 [cytosol_9] => MNXM11432 [extracellular space]

7060. export_MNXM2705_9
   MNXM2705 [cytosol_9] => MNXM2705 [extracellular space]

7061. export_MNXM310_9
   MNXM310 [cytosol_9] => MNXM310 [extracellular space]

7062. export_MNXM371_9
   MNXM371 [cytosol_9] => MNXM371 [extracellular space]

7063. export_MNXM39_9
   MNXM39 [cytosol_9] => Formate [extracellular space]

7064. export_MNXM8718_9
   MNXM8718 [cytosol_9] => MNXM8718 [extracellular space]

7065. MNXR94676_e6
   1,2-Diacyl-sn-glycerol (ditetradecanoyl, n-C14:0) [extracellular space] => MNXM2902 [cytosol_6]

7066. MNXR94678_e6
   1,2-Diacyl-sn-glycerol (dihexadecanoyl, n-C16:0) [extracellular space] => MNXM3132 [cytosol_6]

7067. MNXR94680_e6
   1,2-Diacyl-sn-glycerol (dioctadecanoyl, n-C18:0) [extracellular space] => MNXM4217 [cytosol_6]

7068. MNXR94681_e6
   1,2-Diacyl-sn-glycerol (dioctadec-11-enoyl, n-C18:1) [extracellular space] => MNXM3775 [cytosol_6]

7069. MNXR153845_e6
   H+ [extracellular space] + 2,5-diketo-D-gluconate [extracellular space] => MNXM1 [cytosol_6] + MNXM936 [cytosol_6]

7070. MNXR94751_e6
   2-Acyl-sn-glycero-3-phosphoethanolamine (n-C14:0) [extracellular space] => MNXM34809 [cytosol_6]

7071. MNXR94753_e6
   2-Acyl-sn-glycero-3-phosphoethanolamine (n-C16:0) [extracellular space] => MNXM34810 [cytosol_6]
   Genes: HLX48_RS13635

7072. MNXR94754_e6
   2-Acyl-sn-glycero-3-phosphoethanolamine (n-C16:1) [extracellular space] => MNXM3448 [cytosol_6]
   Genes: HLX48_RS13635

7073. MNXR94755_e6
   2-Acyl-sn-glycero-3-phosphoethanolamine (n-C18:0) [extracellular space] => MNXM34811 [cytosol_6]
   Genes: HLX48_RS13635

7074. MNXR94756_e6
   2-Acyl-sn-glycero-3-phosphoethanolamine (n-C18:1) [extracellular space] => MNXM3449 [cytosol_6]
   Genes: HLX48_RS13635

7075. MNXR94767_e6
   2-Acyl-sn-glycero-3-phosphoglycerol (n-C16:0) [extracellular space] => MNXM34740 [cytosol_6]
   Genes: HLX48_RS13635

7076. MNXR94768_e6
   2-Acyl-sn-glycero-3-phosphoglycerol (n-C16:1) [extracellular space] => MNXM3453 [cytosol_6]
   Genes: HLX48_RS13635

7077. MNXR94769_e6
   2-Acyl-sn-glycero-3-phosphoglycerol (n-C18:0) [extracellular space] => MNXM729358 [cytosol_6]
   Genes: HLX48_RS13635

7078. MNXR94770_e6
   2-Acyl-sn-glycero-3-phosphoglycerol (n-C18:1) [extracellular space] => MNXM3455 [cytosol_6]
   Genes: HLX48_RS13635

7079. MNXR154179_e6
   H+ [extracellular space] + MNXM1092497 [extracellular space] => MNXM1 [cytosol_6] + MNXM1092497 [cytosol_6]
   Genes: HLX48_RS13420

7080. MNXR95207_e6
   H+ [extracellular space] + Acetoacetate [extracellular space] => MNXM1 [cytosol_6] + MNXM729595 [cytosol_6]
   Genes: HLX48_RS03830

7081. MNXR154366_e6
   Cis-Aconitate [extracellular space] + Sodium [extracellular space] => MNXM27 [cytosol_6] + MNXM1092518 [cytosol_6]
   Genes: HLX48_RS00040 and HLX48_RS00045 and HLX48_RS00050

7082. MNXR95381_e6
   Cis-Aconitate [extracellular space] => MNXM1092518 [cytosol_6]
   Genes: HLX48_RS00040 and HLX48_RS00045 and HLX48_RS00050

7083. MNXR95416_e6
   MNXM418 [cytosol_6] => O-Acetyl-L-serine [extracellular space]
   Genes: HLX48_RS13935

7084. MNXR95446_e6
   H+ [extracellular space] + Adenine [extracellular space] => MNXM1 [cytosol_6] + MNXM168 [cytosol_6]
   Genes: HLX48_RS00205 or HLX48_RS07405

7085. MNXR95545_e6
   H+ [extracellular space] + N-Acetyl-D-glucosamine(anhydrous)N-Acetylmuramyl-tripeptide [extracellular space] => MNXM1 [cytosol_6] + MNXM63489 [cytosol_6]
   Genes: HLX48_RS08785

7086. MNXR152903_e6
   H+ [extracellular space] + N-Acetyl-D-glucosamine(anhydrous)N-Acetylmuramyl-tetrapeptide [extracellular space] => MNXM1 [cytosol_6] + MNXM739017 [cytosol_6]
   Genes: HLX48_RS08785

7087. MNXR95555_e6
   H+ [extracellular space] + N-Acetyl-D-glucosamine(anhydrous)N-Acetylmuramic acid [extracellular space] => MNXM1 [cytosol_6] + MNXM3060 [cytosol_6]
   Genes: HLX48_RS08785

7088. MNXR124017_e6
   MNXM30887 [cytosol_6] => (2R,4S)-2-methyl-2,3,3,4-tetrahydroxytetrahydrofuran [extracellular space]
   Genes: HLX48_RS09880

7089. MNXR154691_e6
   Ampicillin [extracellular space] => MNXM152246 [cytosol_6]

7090. MNXR96071_e6
   Sodium [extracellular space] + MNXM739275 [cytosol_6] => Arsenite [extracellular space] + MNXM27 [cytosol_6]
   Genes: HLX48_RS02140

7091. MNXR96710_e6
   H+ [extracellular space] + Chorismate [extracellular space] => MNXM1 [cytosol_6] + MNXM337 [cytosol_6]

7092. MNXR96810_e6
   CO2 [extracellular space] => MNXM13 [cytosol_6]
   Genes: none (spontaneous)

7093. MNXR155349_e6
   H+ [extracellular space] + Creatine cytosol [extracellular space] => MNXM1 [cytosol_6] + MNXM728947 [cytosol_6]

7094. MNXR96929_e6
   H+ [extracellular space] + Cytosine [extracellular space] => MNXM1 [cytosol_6] + MNXM761 [cytosol_6]
   Genes: HLX48_RS04115

7095. MNXR153320_e6
   H+ [extracellular space] + MNXM737241 [extracellular space] => MNXM1 [cytosol_6] + MNXM737241 [cytosol_6]

7096. MNXR142736_e6
   MNXM736134 [cytosol_6] => 5'-deoxyribose [extracellular space]

7097. MNXR97834_e6
   H+ [extracellular space] + MNXM732961 [extracellular space] => MNXM1 [cytosol_6] + MNXM732961 [cytosol_6]

7098. MNXR153497_e6
   MNXM1105936 [cytosol_6] => FAD [extracellular space]
   Genes: HLX48_RS02620

7099. MNXR99555_e6
   H+ [extracellular space] + MNXM90827 [cytosol_6] => Ferroxamine minus Fe(3) [extracellular space] + MNXM1 [cytosol_6]

7100. MNXR192336_e6
   MNXM1105927 [cytosol_6] => FMN C17H19N4O9P [extracellular space]
   Genes: HLX48_RS02620

7101. MNXR153730_e6
   H+ [extracellular space] + D-Galactonate [extracellular space] => MNXM1 [cytosol_6] + MNXM1734 [cytosol_6]

7102. MNXR188127_e6
   H+ [extracellular space] + D-Glucuronate [extracellular space] => MNXM1 [cytosol_6] + MNXM1105765 [cytosol_6]
   Genes: HLX48_RS08595 or (HLX48_RS06040 and HLX48_RS06590 and HLX48_RS07280)

7103. MNXR157905_e6
   Glycerophosphoglycerol [extracellular space] + H2O [cytosol_6] => MNXM1 [cytosol_6] + MNXM89612 [cytosol_6] + MNXM66 [cytosol_6]
   Genes: HLX48_RS04855 or HLX48_RS12770

7104. MNXR98641_e6
   H2O [extracellular space] => H2O [cytosol_6]
   Genes: none (spontaneous)

7105. MNXR100622_e6
   H+ [extracellular space] + Hexanoate (n-C6:0) [extracellular space] => MNXM1 [cytosol_6] + MNXM1653 [cytosol_6]
   Genes: HLX48_RS03830

7106. MNXR100676_e6
   H+ [extracellular space] + MNXM353 [cytosol_6] => L-Homoserine [extracellular space] + MNXM1 [cytosol_6]
   Genes: HLX48_RS03245 or HLX48_RS09545

7107. MNXR191962_e6
   H+ [extracellular space] + Hypoxanthine [extracellular space] => MNXM1 [cytosol_6] + MNXM732487 [cytosol_6]
   Genes: HLX48_RS00205

7108. MNXR158974_e6
   Sodium [extracellular space] + Isocitrate [extracellular space] => MNXM27 [cytosol_6] + MNXM89661 [cytosol_6]
   Genes: HLX48_RS00040 and HLX48_RS00045 and HLX48_RS00050

7109. MNXR100788_e6
   Isocitrate [extracellular space] => MNXM89661 [cytosol_6]
   Genes: HLX48_RS00040 and HLX48_RS00045 and HLX48_RS00050

7110. MNXR158999_e6
   H+ [extracellular space] + MNXM383 [cytosol_6] => Indole 3 acetate [extracellular space] + MNXM1 [cytosol_6]
   Genes: HLX48_RS05910 or HLX48_RS15040

7111. MNXR101091_e6
   H+ [extracellular space] + MNXM729132 [extracellular space] => MNXM1 [cytosol_6] + MNXM729132 [cytosol_6]
   Genes: HLX48_RS02135

7112. MNXR143249_e6
   2 MNXM739668 [cytosol_6] => Two linked disacharide pentapeptide murein units (uncrosslinked, middle of chain) [extracellular space] + 2 MNXM1 [cytosol_6] + 2 MNXM1137672 [cytosol_6]
   Genes: HLX48_RS10590 or (HLX48_RS04950 and HLX48_RS10590) or (HLX48_RS10590 and HLX48_RS13900) or (HLX48_RS01240 and HLX48_RS04950 and HLX48_RS10590) or (HLX48_RS03815 and HLX48_RS04950 and HLX48_RS10590)

7113. MNXR101950_e6
   Ammonium [extracellular space] => MNXM729302 [cytosol_6]
   Genes: HLX48_RS04520

7114. MNXR101951_e6
   H+ [extracellular space] + MNXM729302 [cytosol_6] => Ammonium [extracellular space] + MNXM1 [cytosol_6]
   Genes: HLX48_RS06525

7115. MNXR101950_e6_r
   MNXM729302 [cytosol_6] => Ammonium [extracellular space]
   Genes: HLX48_RS04520

7116. MNXR101953_e6
   H+ [extracellular space] + Ammonium [extracellular space] => MNXM1 [cytosol_6] + MNXM729302 [cytosol_6]
   Genes: HLX48_RS04520

7117. MNXR101972_e6
   NMN [extracellular space] => MNXM355 [cytosol_6]

7118. MNXR102142_e6
   H+ [extracellular space] + Octadecanoate (n-C18:0) [extracellular space] => MNXM1 [cytosol_6] + MNXM236 [cytosol_6]
   Genes: HLX48_RS00890

7119. MNXR160199_e6
   H+ [extracellular space] + MNXM291 [cytosol_6] => Oxalate [extracellular space] + MNXM1 [cytosol_6]

7120. MNXR102874_e6
   3 Sodium [extracellular space] + Phosphate [extracellular space] => MNXM9 [cytosol_6] + 3 MNXM27 [cytosol_6]
   Genes: HLX48_RS11685

7121. MNXR103388_e6
   P-methyltoluene [extracellular space] => MNXM3685 [cytosol_6]

7122. MNXR157160_e6
   2 4 6 Trinitrotoluene [extracellular space] => MNXM1094296 [cytosol_6]

7123. MNXR102849_e6
   Sodium [extracellular space] + Phosphate [extracellular space] => MNXM9 [cytosol_6] + MNXM27 [cytosol_6]
   Genes: HLX48_RS10390

7124. MNXR102872_c6
   2 H+ [extracellular space] + Phosphate [extracellular space] => 2 MNXM1 [cytosol_6] + MNXM9 [cytosol_6]
   Genes: HLX48_RS10590

7125. MNXR102090_c6
   O2 [extracellular space] => MNXM735438 [cytosol_6]

7126. MNXR98641_e6_r
   H2O [cytosol_6] => H2O [extracellular space]
   Genes: none (spontaneous)

7127. MNXR98640_c6_r
   Hydrogen peroxide [extracellular space] => MNXM732620 [cytosol_6]

7128. MNXR98640_c6
   MNXM732620 [cytosol_6] => Hydrogen peroxide [extracellular space]

7129. export_MNXM291_6
   MNXM291 [cytosol_6] => Oxalate [extracellular space]

7130. export_MNXM4998_6
   MNXM4998 [cytosol_6] => MNXM4998 [extracellular space]

7131. export_MNXM962_6
   MNXM962 [cytosol_6] => MNXM962 [extracellular space]

7132. MNXR94675_e5
   MNXM4939 [extracellular space] => MNXM4939 [cytosol_5]

7133. MNXR94676_e5
   1,2-Diacyl-sn-glycerol (ditetradecanoyl, n-C14:0) [extracellular space] => MNXM2902 [cytosol_5]

7134. MNXR94677_e5
   MNXM4940 [extracellular space] => MNXM4940 [cytosol_5]

7135. MNXR94678_e5
   1,2-Diacyl-sn-glycerol (dihexadecanoyl, n-C16:0) [extracellular space] => MNXM3132 [cytosol_5]

7136. MNXR94679_e5
   MNXM3774 [extracellular space] => MNXM3774 [cytosol_5]

7137. MNXR94680_e5
   1,2-Diacyl-sn-glycerol (dioctadecanoyl, n-C18:0) [extracellular space] => MNXM4217 [cytosol_5]

7138. MNXR94681_e5
   1,2-Diacyl-sn-glycerol (dioctadec-11-enoyl, n-C18:1) [extracellular space] => MNXM3775 [cytosol_5]

7139. MNXR153845_e5
   H+ [extracellular space] + 2,5-diketo-D-gluconate [extracellular space] => MNXM1 [cytosol_5] + MNXM936 [cytosol_5]

7140. MNXR94750_e5
   MNXM34808 [extracellular space] => MNXM34808 [cytosol_5]

7141. MNXR94752_e5
   MNXM3447 [extracellular space] => MNXM3447 [cytosol_5]

7142. MNXR94754_e5
   2-Acyl-sn-glycero-3-phosphoethanolamine (n-C16:1) [extracellular space] => MNXM3448 [cytosol_5]

7143. MNXR94764_e5
   MNXM3450 [extracellular space] => MNXM3450 [cytosol_5]

7144. MNXR94765_e5
   MNXM34739 [extracellular space] => MNXM34739 [cytosol_5]

7145. MNXR94766_e5
   MNXM3452 [extracellular space] => MNXM3452 [cytosol_5]

7146. MNXR94767_e5
   2-Acyl-sn-glycero-3-phosphoglycerol (n-C16:0) [extracellular space] => MNXM34740 [cytosol_5]

7147. MNXR94768_e5
   2-Acyl-sn-glycero-3-phosphoglycerol (n-C16:1) [extracellular space] => MNXM3453 [cytosol_5]

7148. MNXR94769_e5
   2-Acyl-sn-glycero-3-phosphoglycerol (n-C18:0) [extracellular space] => MNXM729358 [cytosol_5]

7149. MNXR94770_e5
   2-Acyl-sn-glycero-3-phosphoglycerol (n-C18:1) [extracellular space] => MNXM3455 [cytosol_5]

7150. MNXR94860_e5
   H+ [extracellular space] + MNXM2182 [extracellular space] => MNXM1 [cytosol_5] + MNXM2182 [cytosol_5]

7151. MNXR190464_e5
   H+ [extracellular space] + MNXM1102189 [extracellular space] => MNXM1 [cytosol_5] + MNXM1102189 [cytosol_5]

7152. MNXR154001_e5
   H+ [extracellular space] + MNXM1091950 [extracellular space] => MNXM1 [cytosol_5] + MNXM1091950 [cytosol_5]
   Genes: HLX47_RS12715

7153. MNXR154179_e5
   H+ [extracellular space] + MNXM1092497 [extracellular space] => MNXM1 [cytosol_5] + MNXM1092497 [cytosol_5]
   Genes: HLX47_RS06305 or HLX47_RS09365

7154. MNXR95189_e5
   H+ [extracellular space] + MNXM1018 [extracellular space] => MNXM1 [cytosol_5] + MNXM1018 [cytosol_5]
   Genes: HLX47_RS01265

7155. MNXR190113_e5
   H+ [extracellular space] + MNXM1106047 [extracellular space] => MNXM1 [cytosol_5] + MNXM1106047 [cytosol_5]
   Genes: HLX47_RS05335

7156. MNXR154366_e5
   Cis-Aconitate [extracellular space] + Sodium [extracellular space] => MNXM1092518 [cytosol_5] + MNXM27 [cytosol_5]
   Genes: HLX47_RS06790 and HLX47_RS06800

7157. MNXR95381_e5
   Cis-Aconitate [extracellular space] => MNXM1092518 [cytosol_5]
   Genes: HLX47_RS06790 and HLX47_RS06800

7158. MNXR95496_e5
   MNXM4428 [extracellular space] => MNXM4428 [cytosol_5]

7159. MNXR152903_e5
   H+ [extracellular space] + N-Acetyl-D-glucosamine(anhydrous)N-Acetylmuramyl-tetrapeptide [extracellular space] => MNXM1 [cytosol_5] + MNXM739017 [cytosol_5]

7160. MNXR124017_e5
   MNXM30887 [cytosol_5] => (2R,4S)-2-methyl-2,3,3,4-tetrahydroxytetrahydrofuran [extracellular space]
   Genes: HLX47_RS01940

7161. MNXR96212_e5
   H+ [extracellular space] + MNXM144 [extracellular space] => MNXM1 [cytosol_5] + MNXM144 [cytosol_5]
   Genes: HLX47_RS04270

7162. MNXR96810_e5
   CO2 [extracellular space] => MNXM13 [cytosol_5]
   Genes: none (spontaneous)

7163. MNXR96810_e5_r
   MNXM13 [cytosol_5] => CO2 [extracellular space]
   Genes: none (spontaneous)

7164. export_MNXM13_5
   MNXM13 [cytosol_5] => CO2 [extracellular space]

7165. MNXR97209_e5
   H+ [extracellular space] + Deoxycytidine [extracellular space] => MNXM1 [cytosol_5] + MNXM704 [cytosol_5]
   Genes: HLX47_RS01785

7166. MNXR97210_e5
   H+ [extracellular space] + Dodecanoate (n-C12:0) [extracellular space] => MNXM1 [cytosol_5] + MNXM402 [cytosol_5]

7167. MNXR138207_e5
   H+ [extracellular space] + MNXM440 [extracellular space] => MNXM1 [cytosol_5] + MNXM440 [cytosol_5]
   Genes: HLX47_RS05470

7168. MNXR97465_e5
   H+ [extracellular space] + MNXM935 [extracellular space] => MNXM1 [cytosol_5] + MNXM935 [cytosol_5]
   Genes: HLX47_RS01785

7169. MNXR142736_e5
   MNXM736134 [cytosol_5] => 5'-deoxyribose [extracellular space]

7170. MNXR97798_e5
   H+ [extracellular space] + D-Serine [extracellular space] => MNXM1 [cytosol_5] + MNXM694 [cytosol_5]
   Genes: HLX47_RS04270 or HLX47_RS07665 or HLX47_RS10960

7171. MNXR97834_e5
   H+ [extracellular space] + MNXM732961 [extracellular space] => MNXM1 [cytosol_5] + MNXM732961 [cytosol_5]

7172. MNXR153730_e5
   H+ [extracellular space] + D-Galactonate [extracellular space] => MNXM1 [cytosol_5] + MNXM1734 [cytosol_5]
   Genes: HLX47_RS09170

7173. MNXR178648_e5
   H+ [extracellular space] + Beta D-Galactose [extracellular space] => MNXM1 [cytosol_5] + MNXM112 [cytosol_5]

7174. MNXR188127_e5
   H+ [extracellular space] + D-Glucuronate [extracellular space] => MNXM1 [cytosol_5] + MNXM1105765 [cytosol_5]
   Genes: HLX47_RS05230 or HLX47_RS09170

7175. MNXR157905_e5
   Glycerophosphoglycerol [extracellular space] + H2O [cytosol_5] => MNXM1 [cytosol_5] + MNXM89612 [cytosol_5] + MNXM66 [cytosol_5]
   Genes: HLX47_RS05345 or HLX47_RS09965 or HLX47_RS10700 or HLX47_RS11100

7176. MNXR98641_e5
   H2O [extracellular space] => H2O [cytosol_5]
   Genes: none (spontaneous)

7177. MNXR191962_e5
   H+ [extracellular space] + Hypoxanthine [extracellular space] => MNXM1 [cytosol_5] + MNXM732487 [cytosol_5]
   Genes: HLX47_RS03925

7178. MNXR158974_e5
   Sodium [extracellular space] + Isocitrate [extracellular space] => MNXM27 [cytosol_5] + MNXM89661 [cytosol_5]
   Genes: HLX47_RS06790 and HLX47_RS06800

7179. MNXR100788_e5
   Isocitrate [extracellular space] => MNXM89661 [cytosol_5]
   Genes: HLX47_RS06790 and HLX47_RS06800

7180. MNXR101091_e5
   H+ [extracellular space] + MNXM729132 [extracellular space] => MNXM1 [cytosol_5] + MNXM729132 [cytosol_5]
   Genes: HLX47_RS05425 or HLX47_RS10385

7181. MNXR143249_e5
   2 MNXM739668 [cytosol_5] => Two linked disacharide pentapeptide murein units (uncrosslinked, middle of chain) [extracellular space] + 2 MNXM1 [cytosol_5] + 2 MNXM1137672 [cytosol_5]
   Genes: HLX47_RS07790 or HLX47_RS10000 or HLX47_RS11145 or (HLX47_RS07790 and HLX47_RS11145)

7182. MNXR178677_e5
   H+ [extracellular space] + Sodium [extracellular space] => MNXM1 [cytosol_5] + MNXM27 [cytosol_5]
   Genes: HLX47_RS06465

7183. MNXR101950_e5
   Ammonium [extracellular space] => MNXM729302 [cytosol_5]
   Genes: none (spontaneous)

7184. MNXR101950_e5_r
   MNXM729302 [cytosol_5] => Ammonium [extracellular space]
   Genes: none (spontaneous)

7185. MNXR102142_e5
   H+ [extracellular space] + Octadecanoate (n-C18:0) [extracellular space] => MNXM1 [cytosol_5] + MNXM236 [cytosol_5]

7186. MNXR102872_e5
   H+ [extracellular space] + Phosphate [extracellular space] => MNXM1 [cytosol_5] + MNXM9 [cytosol_5]
   Genes: HLX47_RS00945

7187. MNXR136581_e5
   H+ [extracellular space] + Diphosphate [extracellular space] => MNXM1 [cytosol_5] + MNXM11 [cytosol_5]
   Genes: HLX47_RS00945

7188. MNXR157160_e5
   2 4 6 Trinitrotoluene [extracellular space] => MNXM1094296 [cytosol_5]

7189. MNXR102849_e5
   Sodium [extracellular space] + Phosphate [extracellular space] => MNXM9 [cytosol_5] + MNXM27 [cytosol_5]
   Genes: HLX47_RS04640

7190. MNXR137050_c5
   H+ [extracellular space] + MNXM1105684 [cytosol_5] => D-Glucosamine [extracellular space] + MNXM1 [cytosol_5]
   Genes: HLX47_RS13250

7191. MNXR102874_c5
   3 Sodium [extracellular space] + Phosphate [extracellular space] => MNXM9 [cytosol_5] + 3 MNXM27 [cytosol_5]
   Genes: HLX47_RS04640

7192. MNXR102090_c5
   O2 [extracellular space] => MNXM735438 [cytosol_5]

7193. MNXR98641_e5_r
   H2O [cytosol_5] => H2O [extracellular space]
   Genes: none (spontaneous)

7194. MNXR98640_c5_r
   Hydrogen peroxide [extracellular space] => MNXM732620 [cytosol_5]

7195. MNXR98640_c5
   MNXM732620 [cytosol_5] => Hydrogen peroxide [extracellular space]

7196. export_MNXM962_5
   MNXM962 [cytosol_5] => MNXM962 [extracellular space]

7197. MNXR94676_e8
   1,2-Diacyl-sn-glycerol (ditetradecanoyl, n-C14:0) [extracellular space] => MNXM2902 [cytosol_8]

7198. MNXR94678_e8
   1,2-Diacyl-sn-glycerol (dihexadecanoyl, n-C16:0) [extracellular space] => MNXM3132 [cytosol_8]

7199. MNXR94680_e8
   1,2-Diacyl-sn-glycerol (dioctadecanoyl, n-C18:0) [extracellular space] => MNXM4217 [cytosol_8]

7200. MNXR94681_e8
   1,2-Diacyl-sn-glycerol (dioctadec-11-enoyl, n-C18:1) [extracellular space] => MNXM3775 [cytosol_8]

7201. MNXR94750_e8
   MNXM34808 [extracellular space] => MNXM34808 [cytosol_8]

7202. MNXR94751_e8
   2-Acyl-sn-glycero-3-phosphoethanolamine (n-C14:0) [extracellular space] => MNXM34809 [cytosol_8]

7203. MNXR94752_e8
   MNXM3447 [extracellular space] => MNXM3447 [cytosol_8]

7204. MNXR94753_e8
   2-Acyl-sn-glycero-3-phosphoethanolamine (n-C16:0) [extracellular space] => MNXM34810 [cytosol_8]

7205. MNXR94754_e8
   2-Acyl-sn-glycero-3-phosphoethanolamine (n-C16:1) [extracellular space] => MNXM3448 [cytosol_8]

7206. MNXR94755_e8
   2-Acyl-sn-glycero-3-phosphoethanolamine (n-C18:0) [extracellular space] => MNXM34811 [cytosol_8]

7207. MNXR94756_e8
   2-Acyl-sn-glycero-3-phosphoethanolamine (n-C18:1) [extracellular space] => MNXM3449 [cytosol_8]

7208. MNXR94764_e8
   MNXM3450 [extracellular space] => MNXM3450 [cytosol_8]

7209. MNXR94765_e8
   MNXM34739 [extracellular space] => MNXM34739 [cytosol_8]

7210. MNXR94766_e8
   MNXM3452 [extracellular space] => MNXM3452 [cytosol_8]

7211. MNXR94767_e8
   2-Acyl-sn-glycero-3-phosphoglycerol (n-C16:0) [extracellular space] => MNXM34740 [cytosol_8]

7212. MNXR94768_e8
   2-Acyl-sn-glycero-3-phosphoglycerol (n-C16:1) [extracellular space] => MNXM3453 [cytosol_8]

7213. MNXR94769_e8
   2-Acyl-sn-glycero-3-phosphoglycerol (n-C18:0) [extracellular space] => MNXM729358 [cytosol_8]

7214. MNXR94770_e8
   2-Acyl-sn-glycero-3-phosphoglycerol (n-C18:1) [extracellular space] => MNXM3455 [cytosol_8]

7215. MNXR95207_e8
   H+ [extracellular space] + Acetoacetate [extracellular space] => MNXM1 [cytosol_8] + MNXM729595 [cytosol_8]
   Genes: HLX50_23890

7216. MNXR154366_e8
   Cis-Aconitate [extracellular space] + Sodium [extracellular space] => MNXM27 [cytosol_8] + MNXM1092518 [cytosol_8]
   Genes: HLX50_16180

7217. MNXR95381_e8
   Cis-Aconitate [extracellular space] => MNXM1092518 [cytosol_8]
   Genes: HLX50_16180

7218. MNXR95416_e8
   MNXM418 [cytosol_8] => O-Acetyl-L-serine [extracellular space]
   Genes: HLX50_03290 or HLX50_13830

7219. MNXR95446_e8
   H+ [extracellular space] + Adenine [extracellular space] => MNXM1 [cytosol_8] + MNXM168 [cytosol_8]
   Genes: HLX50_03125 or HLX50_08470 or HLX50_18075

7220. MNXR95545_e8
   H+ [extracellular space] + N-Acetyl-D-glucosamine(anhydrous)N-Acetylmuramyl-tripeptide [extracellular space] => MNXM1 [cytosol_8] + MNXM63489 [cytosol_8]
   Genes: HLX50_20240

7221. MNXR152903_e8
   H+ [extracellular space] + N-Acetyl-D-glucosamine(anhydrous)N-Acetylmuramyl-tetrapeptide [extracellular space] => MNXM1 [cytosol_8] + MNXM739017 [cytosol_8]
   Genes: HLX50_20240

7222. MNXR95555_e8
   H+ [extracellular space] + N-Acetyl-D-glucosamine(anhydrous)N-Acetylmuramic acid [extracellular space] => MNXM1 [cytosol_8] + MNXM3060 [cytosol_8]
   Genes: HLX50_20240

7223. MNXR154691_e8
   Ampicillin [extracellular space] => MNXM152246 [cytosol_8]

7224. MNXR96071_e8
   Sodium [extracellular space] + MNXM739275 [cytosol_8] => Arsenite [extracellular space] + MNXM27 [cytosol_8]
   Genes: HLX50_19195

7225. MNXR155193_e8
   H2O [cytosol_8] + 4 MNXM1104702 [cytosol_8] => MNXM147063 [extracellular space] + 4 MNXM1 [cytosol_8] + 4 MNXM1102128 [cytosol_8]

7226. MNXR96810_e8
   CO2 [extracellular space] => MNXM13 [cytosol_8]
   Genes: none (spontaneous)

7227. MNXR96810_e8_r
   MNXM13 [cytosol_8] => CO2 [extracellular space]
   Genes: none (spontaneous)

7228. export_MNXM13_8
   MNXM13 [cytosol_8] => CO2 [extracellular space]

7229. MNXR96962_e8
   H+ [extracellular space] + MNXM727224 [extracellular space] => MNXM1 [cytosol_8] + MNXM727224 [cytosol_8]
   Genes: HLX50_08185

7230. MNXR97034_e8
   MNXM223 [cytosol_8] + 2 MNXM11551 [cytosol_8] => 2 H+ [extracellular space] + MNXM509 [cytosol_8] + 2 MNXM5750 [cytosol_8]

7231. MNXR142736_e8
   MNXM736134 [cytosol_8] => 5'-deoxyribose [extracellular space]

7232. MNXR142737_e8
   MNXM737603 [cytosol_8] => 5-Methylthio-5-deoxy-D-ribulose 1-phosphate [extracellular space]

7233. MNXR99555_e8
   H+ [extracellular space] + MNXM90827 [cytosol_8] => Ferroxamine minus Fe(3) [extracellular space] + MNXM1 [cytosol_8]

7234. MNXR188127_e8
   H+ [extracellular space] + D-Glucuronate [extracellular space] => MNXM1 [cytosol_8] + MNXM1105765 [cytosol_8]
   Genes: HLX50_16230

7235. MNXR157905_e8
   Glycerophosphoglycerol [extracellular space] + H2O [cytosol_8] => MNXM1 [cytosol_8] + MNXM89612 [cytosol_8] + MNXM66 [cytosol_8]
   Genes: HLX50_13325

7236. MNXR98641_e8
   H2O [extracellular space] => H2O [cytosol_8]
   Genes: none (spontaneous)

7237. MNXR100622_e8
   H+ [extracellular space] + Hexanoate (n-C6:0) [extracellular space] => MNXM1 [cytosol_8] + MNXM1653 [cytosol_8]
   Genes: HLX50_23890

7238. MNXR100676_e8
   H+ [extracellular space] + MNXM353 [cytosol_8] => L-Homoserine [extracellular space] + MNXM1 [cytosol_8]
   Genes: HLX50_12550 or HLX50_21295

7239. MNXR191962_e8
   H+ [extracellular space] + Hypoxanthine [extracellular space] => MNXM1 [cytosol_8] + MNXM732487 [cytosol_8]
   Genes: HLX50_18075

7240. MNXR158974_e8
   Sodium [extracellular space] + Isocitrate [extracellular space] => MNXM27 [cytosol_8] + MNXM89661 [cytosol_8]
   Genes: HLX50_16180

7241. MNXR100788_e8
   Isocitrate [extracellular space] => MNXM89661 [cytosol_8]
   Genes: HLX50_16180

7242. MNXR158999_e8
   H+ [extracellular space] + MNXM383 [cytosol_8] => Indole 3 acetate [extracellular space] + MNXM1 [cytosol_8]
   Genes: HLX50_02100 or HLX50_21960

7243. MNXR101091_e8
   H+ [extracellular space] + MNXM729132 [extracellular space] => MNXM1 [cytosol_8] + MNXM729132 [cytosol_8]
   Genes: HLX50_24845

7244. MNXR143249_e8
   2 MNXM739668 [cytosol_8] => Two linked disacharide pentapeptide murein units (uncrosslinked, middle of chain) [extracellular space] + 2 MNXM1 [cytosol_8] + 2 MNXM1137672 [cytosol_8]
   Genes: HLX50_02890 or (HLX50_02890 and HLX50_21110) or (HLX50_02890 and HLX50_22290) or (HLX50_02890 and HLX50_12290 and HLX50_22290) or (HLX50_02890 and HLX50_20600 and HLX50_22290)